Cardiolipin Biosynthesis CL(20:5(5Z,8Z,11Z,14Z,17Z)/14:0/20:2(11Z,14Z)/22:6(4Z,7Z,10Z,13Z,16Z,19Z)) (SMP0672989)

Organism: Rattus norvegicus
Category: Metabolite Pathway / Metabolic

Summary
Cardiolipin (CL) is an important component of the inner mitochondrial membrane where it constitutes about 20% of the total lipid composition. It is essential for the optimal function of numerous enzymes that are involved in mitochondrial energy metabolism (Wikipedia). Cardiolipin biosynthesis occurs mainly in the mitochondria, but there also exists an alternative synthesis route for CDP-diacylglycerol that takes place in the endoplasmic reticulum. This second route may supplement this pathway. All membrane-localized enzymes are coloured dark green in the image. First, dihydroxyacetone phosphate (or glycerone phosphate) from glycolysis is used by the cytosolic enzyme glycerol-3-phosphate dehydrogenase [NAD(+)] to synthesize sn-glycerol 3-phosphate. Second, the mitochondrial outer membrane enzyme glycerol-3-phosphate acyltransferase esterifies an acyl-group to the sn-1 position of sn-glycerol 3-phosphate to form 1-acyl-sn-glycerol 3-phosphate (lysophosphatidic acid or LPA). Third, the enzyme 1-acyl-sn-glycerol-3-phosphate acyltransferase converts LPA into phosphatidic acid (PA or 1,2-diacyl-sn-glycerol 3-phosphate) by esterifying an acyl-group to the sn-2 position of the glycerol backbone. PA is then transferred to the inner mitochondrial membrane to continue cardiolipin synthesis. Fourth, magnesium-dependent phosphatidate cytidylyltransferase catalyzes the conversion of PA into CDP-diacylglycerol. Fifth, CDP-diacylglycerol--glycerol-3-phosphate 3-phosphatidyltransferase synthesizes phosphatidylglycerophosphate (PGP). Sixth, phosphatidylglycerophosphatase and protein-tyrosine phosphatase dephosphorylates PGP to form phosphatidylglycerol (PG). Last, cardiolipin synthase catalyzes the synthesis of cardiolipin by transferring a phosphatidyl group from a second CDP-diacylglycerol to PG. It requires a divalent metal cation cofactor.

References
PMID 15057822, PMID 22673903, PMID 15489334, PMID 15632090